Organism: Homo sapiens
Category: Metabolic

## Description
A triglyceride (TG, triacylglycerol, TAG, or triacylglyceride) is an ester derived from glycerol and three fatty acids. Triglycerides are the main constituents of body fat in humans and other animals, as well as vegetable fat. They are also present in the blood to enable the bidirectional transference of adipose fat and blood glucose from the liver, and are a major component of human skin oils. (Wikipedia) De novo biosynthesis of triglycerides is also known as the phosphatidic acid pathway, and it is mainly associated with the liver and adipose tissue. All membrane-localized enzymes are coloured dark green in the image. First, dihydroxyacetone phosphate (or glycerone phosphate) from glycolysis is used by the cytosolic enzyme glycerol-3-phosphate dehydrogenase [NAD(+)] to synthesize sn-glycerol 3-phosphate. Second, the mitochondrial outer membrane enzyme glycerol-3-phosphate acyltransferase esterifies an acyl-group to the sn-1 position of sn-glycerol 3-phosphate to form 1-acyl-sn-glycerol 3-phosphate (lysophosphatidic acid or LPA). The next three steps are localized to the endoplasmic reticulum membrane. The enzyme 1-acyl-sn-glycerol-3-phosphate acyltransferase converts LPA into phosphatidic acid (1,2-diacyl-sn-glycerol 3-phosphate) by esterifying an acyl-group to the sn-2 position of the glycerol backbone. Next, magnesium-dependent phosphatidate phosphatase catalyzes the conversion of phosphatidic acid into diacylglycerol. Last, the enzyme diacylglycerol O-acyltransferase synthesizes triacylglycerol from diacylglycerol and a fatty acyl-CoA.

## Proteins
Glycerol-3-phosphate acyltransferase 1, mitochondrial (GPAM, Q9HCL2); Glycerol-3-phosphate dehydrogenase [NAD(+)], cytoplasmic (GPD1, P21695); 1-acyl-sn-glycerol-3-phosphate acyltransferase alpha (AGPAT1, Q99943); Diacylglycerol O-acyltransferase 1 (DGAT1, O75907); Phosphatidate phosphatase LPIN1 (LPIN1, Q14693)

## Metabolites
Coenzyme A; DG(16:1(9Z)/20:1(11Z)/0:0); Dihydroxyacetone phosphate; Eicosadienoyl-CoA; Glycerol 3-phosphate; Gondoyl-CoA; Hydrogen Ion; LPA(16:1(9Z)/0:0); NAD; NADH; PA(16:1(9Z)/20:1(11Z)); Palmitoleyl-CoA; Phosphate; TG(16:1(9Z)/20:1(11Z)/20:2(11Z,14Z)); Water

## Steps
1. NADH + Dihydroxyacetone phosphate + Hydrogen Ion => NAD + Glycerol 3-phosphate; enzyme: Glycerol-3-phosphate dehydrogenase [NAD(+)], cytoplasmic (GPD1)
2. Palmitoleyl-CoA + Glycerol 3-phosphate => Coenzyme A + LPA(16:1(9Z)/0:0); enzyme: Glycerol-3-phosphate acyltransferase 1, mitochondrial (GPAM)
3. Gondoyl-CoA + LPA(16:1(9Z)/0:0) => Coenzyme A + PA(16:1(9Z)/20:1(11Z)); enzyme: 1-acyl-sn-glycerol-3-phosphate acyltransferase alpha (AGPAT1)
4. PA(16:1(9Z)/20:1(11Z)) + Water => DG(16:1(9Z)/20:1(11Z)/0:0) + Phosphate; enzyme: Phosphatidate phosphatase LPIN1 (LPIN1)
5. DG(16:1(9Z)/20:1(11Z)/0:0) + Eicosadienoyl-CoA => Coenzyme A + TG(16:1(9Z)/20:1(11Z)/20:2(11Z,14Z)); enzyme: Diacylglycerol O-acyltransferase 1 (DGAT1)

## Linked pathways
Glycolysis via Dihydroxyacetone phosphate

## References
PMID 18238778, PMID 21873652, PMID 16214399, PMID 8944226, PMID 24549054, PMID 7772607, PMID 14702039, PMID 17974005

Pathway: De Novo Triacylglycerol Biosynthesis TG(16:1(9Z)/20:1(11Z)/20:2(11Z,14Z)) (SMP0032863, PW033763)